Arachidonic acid metabolism in Burkholderia cenocepacia (strain AU 1054)
Subsystem of Path2Models BMID000000141218, a genome-scale metabolic model of Burkholderia cenocepacia (strain AU 1054). It holds 4 reactions and 12 genes.
The model assigns no subsystems; reactions are grouped by the KEGG pathway of their KEGG reaction, so a group may be only a fragment of its pathway. Arrows are two-way because the pipeline did not curate directions.

1. Glutathione: 15-HPETE oxidoreductase, EC 1.11.1.9
   15(S)-HPETE(1-) + 2 glutathione <-> glutathione disulfide(2-) + H2O + 15(S)-HETE(1-)  (intracellular)
   Genes: Bcen_6042

2. Glutathione: 5-HPETE oxidoreductase, EC 1.11.1.9
   2 glutathione + 5(S)-HPTE <-> glutathione disulfide(2-) + H2O + 5-hydroxy-6E,8Z,11Z,14Z-icosatetraenoate  (intracellular)
   Genes: Bcen_6042

3. (5-Glutamyl)-peptide:amino-acid 5-glutamyltransferase, EC 2.3.2.2
   H(+) + an L-amino acid + leukotriene C4 <-> 5-L-glutamyl amino acid + leukotriene D4  (intracellular)
   Genes: Bcen_2062 or Bcen_2267 or Bcen_3613 or Bcen_4185 or Bcen_5852 or MetaCyc_GHKX_5930_MONOMER or MetaCyc_GHKX_3688_MONOMER or MetaCyc_GHKX_4260_MONOMER or MetaCyc_GHKX_2107_MONOMER or MetaCyc_GHKX_2314_MONOMER

4. R05055, EC 2.3.2.-, 2.3.2.2, 3.4.13.19, 3.4.14.6
   H2O + leukotriene D4 <-> leukotriene E4(1-) + glycine  (intracellular)
   Genes: MetaCyc_GHKX_3358_MONOMER